1496.3066.PATRIC.KEGGprot.bhi (csbl/cdifficile_diet_interactions): Taurine and hypotaurine metabolism
Organism: an organism or community that the file does not name
3 reactions and 5 genes.
The model file names no subsystems; reactions are grouped by the subsystem or pathway that their identifiers have in BiGG, VMH, KEGG or MetaCyc, so a group may be only a fragment of its pathway.
Gene identifiers with a prefix, such as rtg:NCTC13098_06494, appear to be sequence matches in KEGG and can belong to other species.

1. Acetyl-Coa:Phosphate Acetyltransferase (rxn34298_c), EC 2.3.1.8
   Phosphate + Acetyl-CoA ⇌ Acetylphosphate + CoA  (cytosol)
   Genes: rtg:NCTC13098_06494 or cdc:CD196_2524 or pdc:CDIF630_02124

2. Acetate Kinase (Ec:2.7.2.1) (rxn34299_c), EC 2.7.2.15
   ATP + Acetate ⇌ ADP + Acetylphosphate  (cytosol)
   Genes: cdf:CD630_11750

3. (5-L-Glutamyl)-Peptide:Taurine 5-Glutamyltransferase (rxn06025_c), EC 2.3.2.2
   Taurine + (5-L-Glutamyl)-peptide ⇌ 5-Glutamyl-taurine + Peptide  (cytosol)
   Genes: cdf:CD630_15340